Lactobacillus plantarum subsp. plantarum strain TS12 (Tjmoutinho/Lactobacillus): Lysine biosynthesis
Organism: Lactiplantibacillus plantarum subsp. plantarum
7 reactions and 4 genes.
The model file names no subsystems; reactions are grouped by the subsystem or pathway that their identifiers have in BiGG, VMH, KEGG or MetaCyc, so a group may be only a fragment of its pathway.

reaction | equation | compartment | EC | gene rule | PMID
rxn01972_c: N6-Acetyl-LL-2,6-diaminoheptanedioate amidohydrolase | H2O + N-acetyl-LL-2,6-diaminopimelate <=> Acetate + LL-2,6-Diaminopimelate | cytosol | 3.5.1.47 | 337330_._18_._peg_._166 | -
rxn01974_c: LL-2,6-Diaminoheptanedioate 2-epimerase | LL-2,6-Diaminopimelate <=> meso-2,6-Diaminopimelate | cytosol | 5.1.1.7 | 337330_._18_._peg_._240 | -
rxn00313_c: meso-2,6-diaminoheptanedioate carboxy-lyase (L-lysine-forming) | H+ + meso-2,6-Diaminopimelate <=> CO2 + L-Lysine | cytosol | 4.1.1.20 | 337330_._18_._peg_._723 | -
rxn02011_c: UDP-N-acetylmuramoyl-L-alanyl-D-glutamate:(L)-meso-2,6-diaminoheptanedioate gamma-ligase (ADP-forming) | ATP + meso-2,6-Diaminopimelate + UDP-N-acetylmuramoyl-L-alanyl-D-glutamate => ADP + Phosphate + H+ + UDP-N-acetylmuramoyl-L-alanyl-D-gamma-glutamyl-meso-2-6-diaminopimelate | cytosol | 6.3.2.13 | - | -
rxn03164_c: UDP-N-acetylmuramoyl-L-alanyl-D-glutamyl-meso-2,6-diaminoheptanedioate:D-alanyl-D-alanine ligase(ADP-forming) | ATP + Ala-Ala + UDP-N-acetylmuramoyl-L-alanyl-D-gamma-glutamyl-meso-2-6-diaminopimelate => ADP + Phosphate + H+ + UDP-N-acetylmuramoyl-L-alanyl-D-glutamyl-6-carboxy-L-lysyl-D-alanyl- D-alanine | cytosol | 6.3.2.10, 6.3.2.15 | - | -
rxn03012_c: rxn03012 | L-2-Amino-6-oxopimelate => H2O + H+ + tetrahydrodipicolinate | cytosol | 3.5.99.- | - | -
rxn03030_c: Acetyl-CoA:L-2,3,4,5-tetrahydrodipicolinate N2-acetyltransferase | H2O + Acetyl-CoA + tetrahydrodipicolinate <=> CoA + L-2-Acetamido-6-oxopimelate | cytosol | 2.3.1.89 | 337330_._18_._peg_._165 | -

Genes: 337330_._18_._peg_._165, 337330_._18_._peg_._240, 337330_._18_._peg_._166, 337330_._18_._peg_._723